Published model iAC560: Methionine Metabolism
Organism: Leishmania major strain Friedlin
10 reactions and 10 genes.
The model file names no subsystems; reactions are grouped by the subsystem or pathway that their identifiers have in BiGG, VMH, KEGG or MetaCyc, so a group may be only a fragment of its pathway.

- O Acetyl L homoserine + Hydrogen sulfide -> Acetate + L Homocysteine in the cytosol. O-acetylhomoserine (thiol)-lyase (EC 2.5.1.49), encoded by LmjF35.3230 [LmjF35_DOT_3230].
- L Homocysteine + L Serine -> L Cystathionine + H2O in the cytosol. cystathionine b-synthase (EC 4.2.1.22), encoded by LmjF17.0250 [LmjF17_DOT_0250].
- L Cystathionine + H2O -> L Homocysteine + Ammonium + Pyruvate in the cytosol. cystathionine b-lyase (EC 4.4.1.8), encoded by LmjF14.0460 [LmjF14_DOT_0460] or LmjF32.2640 [LmjF32_DOT_2640].
- S Adenosyl L methionine + L Homocysteine -> S Adenosyl L homocysteine + H + L Methionine in the cytosol. homocysteine S-methyltransferase (EC 2.1.1, 2.1.1.10), encoded by LmjF36.6310 [LmjF36_DOT_6310].
- ATP + H2O + L Methionine -> S Adenosyl L methionine + Phosphate + Diphosphate in the cytosol. methionine adenosyltransferase (EC 2.5.1.6), encoded by LmjF30.3520 [LmjF30_DOT_3520] or LmjF30.3500 [LmjF30_DOT_3500].
- 5 Methyltetrahydrofolate + L Homocysteine -> H + L Methionine + 5 6 7 8 Tetrahydrofolate in the cytosol. methionine synthase (EC 2.1.1.13), encoded by LmjF07.0090 [LmjF07_DOT_0090].
- Hydrogen sulfide + O Succinyl L homoserine <-> L Homocysteine + Succinate in the cytosol. O-succinylhomoserine lyase (H2S) (EC 2.5.1.-, 2.5.1.48), encoded by LmjF35.3230 [LmjF35_DOT_3230].
- H2O + O Succinyl L homoserine <-> 2 Oxobutanoate + H + Ammonium + Succinate in the cytosol. O-succinylhomoserine lyase (elimination), reversible (EC 2.5.1.48, 4.2.99.9, 4.3.1), encoded by LmjF35.3230 [LmjF35_DOT_3230].
- 1 2 dihydroxy 3 keto 5 methylthiopentene + O2 -> 2 keto 4 methylthiobutyrate + Formate in the cytosol. 1,2-dihydroxy-3-keto-5-methylthiopentene dioxygenase (2-keto-4-methylthiobutyrate), encoded by LmjF34.4600 [LmjF34_DOT_4600] or LmjF20.0970 [LmjF20_DOT_0970].
- L Cysteine + O Succinyl L homoserine -> L Cystathionine + H + Succinate in the cytosol. O-succinylhomoserine lyase (L-cysteine) (EC 2.5.1.48), encoded by LmjF35.3230 [LmjF35_DOT_3230].

Genes: LmjF35.3230, LmjF14.0460, LmjF32.2640, LmjF17.0250, LmjF34.4600, LmjF20.0970, LmjF36.6310, LmjF30.3520, LmjF30.3500, LmjF07.0090